Valine, leucine and isoleucine biosynthesis in Mycobacterium sp. (strain JLS)
Subsystem of Path2Models BMID000000141250, a genome-scale metabolic model of Mycobacterium sp. (strain JLS). It holds 24 reactions and 23 genes.
The model assigns no subsystems; reactions are grouped by the KEGG pathway of their KEGG reaction, so a group may be only a fragment of its pathway. Arrows are two-way because the pipeline did not curate directions.

1. R03898 (MNXR15483_i), EC 4.2.1.35
   H2O + citraconate(2-) <-> D-erythro-3-methylmalate(2-)  (intracellular)
   Genes: Mjls_1901 or Mjls_1902

2. (2R,3S)-3-methylmalate:NAD+ oxidoreductase (MNXR14719_i), EC 1.1.1.85, 1.1.1.n5
   NADH(2-) + CO(2) + 2-oxobutanoate <-> D-erythro-3-methylmalate(2-) + NAD(+)  (intracellular)
   Genes: Mjls_1891 or Mjls_2611

3. 3-Isopropylmalate:NAD+ oxidoreductase (MNXR3132_i), EC 1.1.1.85
   H(+) + NADH(2-) + (2S)-2-isopropyl-3-oxosuccinate(2-) <-> NAD(+) + (2R,3S)-3-isopropylmalate(2-)  (intracellular)
   Genes: Mjls_1891 or Mjls_2611 or MetaCyc_GHV3_1900_MONOMER or MetaCyc_GHV3_2625_MONOMER

4. 3-Isopropylmalate hydro-lyase (MNXR3133_i), EC 4.2.1.33
   (2R,3S)-3-isopropylmalate(2-) <-> 2-isopropylmaleate(2-) + H2O  (intracellular)
   Genes: Mjls_1901 or Mjls_1902 or MetaCyc_GHV3_1912_MONOMER or MetaCyc_GHV3_1913_MONOMER

5. 2-Isopropylmalate hydro-lyase (MNXR3134_i), EC 4.2.1.33
   (2S)-2-isopropylmalate(2-) <-> 2-isopropylmaleate(2-) + H2O  (intracellular)
   Genes: Mjls_1901 or Mjls_1902 or MetaCyc_GHV3_1912_MONOMER or MetaCyc_GHV3_1913_MONOMER

6. L-leucine:NAD+ oxidoreductase (deaminating) (MNXR5732_i), EC 1.4.1.9
   H(+) + NADH(2-) + NH4(+) + 4-methyl-2-oxopentanoate <-> L-leucine zwitterion + H2O + NAD(+)  (intracellular)
   Genes: Mjls_3319

7. L-Leucine:2-oxoglutarate aminotransferase (MNXR31792_i), EC 2.6.1.42, 2.6.1.6, 2.6.1.67
   4-methyl-2-oxopentanoate + L-glutamate <-> L-leucine zwitterion + 2-oxoglutarate  (intracellular)
   Genes: Mjls_3319 or MetaCyc_GHV3_3340_MONOMER

8. L-Valine:2-oxoglutarate aminotransferase (MNXR32586_i), EC 2.6.1.42, 2.6.1.6
   3-methyl-2-oxobutanoate + L-glutamate <-> L-valine zwitterion + 2-oxoglutarate  (intracellular)
   Genes: Mjls_3319 or Mjls_0428 or MetaCyc_GHV3_3340_MONOMER

9. L-Isoleucine:2-oxoglutarate aminotransferase (MNXR31743_i), EC 2.6.1.42, 2.6.1.67
   2-oxoglutarate + L-isoleucine zwitterion <-> (S)-3-methyl-2-oxovalerate + L-glutamate  (intracellular)
   Genes: Mjls_3319 or MetaCyc_GHV3_3340_MONOMER

10. (R)-2,3-Dihydroxy-3-methylpentanoate hydro-lyase (MNXR1536_i), EC 4.2.1.9
   H2O + (S)-3-methyl-2-oxovalerate <-> (2R,3R)-2,3-dihydroxy-3-methylpentanoate  (intracellular)
   Genes: Mjls_0136 or MetaCyc_GHV3_139_MONOMER

11. (R)-2,3-Dihydroxy-3-methylpentanoate:NADP+ oxidoreductase (isomerizing) (MNXR15892_i), EC 1.1.1.86
   H(+) + (R)-3-hydroxy-3-methyl-2-oxopentanoate + NADPH <-> (2R,3R)-2,3-dihydroxy-3-methylpentanoate + NADP(+)  (intracellular)
   Genes: Mjls_1888

12. (R)-2,3-Dihydroxy-3-methylbutanoate:NADP+ oxidoreductase (isomerizing) (MNXR15675_i), EC 1.1.1.86
   H(+) + 3-hydroxy-3-methyl-2-oxobutanoate + NADPH <-> NADP(+) + 2,3-dihydroxy-3-methylbutanoate  (intracellular)
   Genes: Mjls_1888

13. 2,3-Dihydroxy-3-methylbutanoate hydro-lyase (MNXR1535_i), EC 4.2.1.9
   2,3-dihydroxy-3-methylbutanoate <-> H2O + 3-methyl-2-oxobutanoate  (intracellular)
   Genes: Mjls_0136 or MetaCyc_GHV3_139_MONOMER

14. acetyl-CoA:3-methyl-2-oxobutanoate C-acetyltransferase (thioester-hydrolysing, carboxymethyl-forming) (MNXR3135_i), EC 2.3.3.13, 4.1.3.12
   H2O + acetyl-CoA(4-) + 3-methyl-2-oxobutanoate <-> H(+) + CoA + (2S)-2-isopropylmalate(2-)  (intracellular)
   Genes: Mjls_5266 or MetaCyc_GHV3_5312_MONOMER

15. L-Valine:pyruvate aminotransferase (MNXR5342_i), EC 2.6.1.66
   3-methyl-2-oxobutanoate + L-alanine zwitterion <-> L-valine zwitterion + pyruvate  (intracellular)
   Genes: Mjls_0428 or Mjls_3319

16. pyruvate:2-oxobutanoate acetaldehydetransferase (decarboxylating) (MNXR385_i), EC 2.2.1.6, 4.1.3.18
   H(+) + 2-oxobutanoate + pyruvate <-> (S)-2-hydroxy-2-ethyl-3-oxobutanoate + CO(2)  (intracellular)
   Genes: Mjls_1886 or Mjls_1887 or Mjls_2953 or MetaCyc_GHV3_1895_MONOMER or MetaCyc_GHV3_1896_MONOMER

17. (S)-2-Aceto-2-hydroxybutanoate:NADP+ oxidoreductase (isomerizing) (MNXR15893_i), EC 1.1.1.86, 5.4.99.3
   (S)-2-hydroxy-2-ethyl-3-oxobutanoate <-> (R)-3-hydroxy-3-methyl-2-oxopentanoate  (intracellular)
   Genes: Mjls_1888

18. pyruvate:pyruvate acetaldehydetransferase (decarboxylating) (MNXR392_i), EC 2.2.1.6, 4.1.3.18
   H(+) + 2 pyruvate <-> CO(2) + 2-acetyllactate  (intracellular)
   Genes: Mjls_1886 or Mjls_1887 or Mjls_2953 or MetaCyc_GHV3_1895_MONOMER or MetaCyc_GHV3_1896_MONOMER

19. 2-Acetolactate methylmutase (MNXR6714_i), EC 1.1.1.86, 5.4.99.3
   3-hydroxy-3-methyl-2-oxobutanoate <-> 2-acetyllactate  (intracellular)
   Genes: Mjls_1888

20. R01652 (MNXR3962_i), EC 1.1.1.85
   H(+) + (2S)-2-isopropyl-3-oxosuccinate(2-) <-> CO(2) + 4-methyl-2-oxopentanoate  (intracellular)
   Genes: Mjls_1891 or Mjls_2611

21. L-Valine:NAD+ oxidoreductase(deaminating) (MNXR14818_i), EC 1.4.1.23, 1.4.1.9
   H(+) + NADH(2-) + NH4(+) + 3-methyl-2-oxobutanoate <-> L-valine zwitterion + H2O + NAD(+)  (intracellular)
   Genes: Mjls_0428 or Mjls_3319

22. L-Isoleucine:NAD+ oxidoreductase(deaminating) (MNXR14982_i), EC 1.4.1.9
   H2O + L-isoleucine zwitterion + NAD(+) <-> H(+) + NADH(2-) + NH4(+) + (S)-3-methyl-2-oxovalerate  (intracellular)
   Genes: Mjls_3319

23. L-threonine ammonia-lyase (2-oxobutanoate-forming) (MNXR5058_i), EC 4.3.1.19
   NH4(+) + 2-oxobutanoate <-> L-threonine zwitterion  (intracellular)
   Genes: Mjls_3103 or MetaCyc_GHV3_3122_MONOMER

24. (R)-2-Methylmalate hydro-lyase (MNXR7636_i), EC 4.2.1.35
   H2O + citraconate(2-) <-> D-citramalate(2-)  (intracellular)
   Genes: Mjls_1901 or Mjls_1902